EMBL GEMs Enterorhabdus mucosicola DSM 19490, a genome-scale metabolic model of Enterorhabdus mucosicola DSM 19490: subsystems with one or two reactions
The model file names no subsystems; reactions are grouped by the subsystem or pathway that their identifiers have in BiGG, VMH, KEGG or MetaCyc, so a group may be only a fragment of its pathway.

Ubiquinone and other terpenoid-quinone biosynthesis
- 2-Oxoglutarate + H+ + Isochorismate => 2-Succinyl-6-hydroxy-2,4-cyclohexadiene-1-carboxylate + CO2 + Pyruvate in the cytosol. 2 succinyl 6 hydroxy 2 4 cyclohexadiene 1 carboxylate synthase (EC 2.2.1.9, 2.5.1.64, 4.1.1.71), encoded by WP_051190786.1.

Propanoate metabolism
- ATP + CoA + Propionate (n-C3:0) => AMP + Propanoyl-CoA + Diphosphate in the cytosol. Acetyl-CoA synthase (propionate) (EC 6.2.1.17), encoded by WP_028026271.1.

Nucleotides
- DAMP + DATP <=> 2 DADP in the cytosol. Adenylate kinase (d form), encoded by WP_028026223.1.

IMP Biosynthesis
- 5-amino-1-(5-phospho-D-ribosyl)imidazole + CO2 <=> 5-amino-1-(5-phospho-D-ribosyl)imidazole-4-carboxylate + H+ in the cytosol. Phosphoribosylaminoimidazole carboxylase (EC 4.1.1.21), encoded by WP_028025975.1.

Glycerolipid metabolism
- D-Glyceraldehyde + H+ + NADPH => Glycerol + NADP+ in the cytosol. Alcohol dehydrogenase  glycerol  NADP (EC 1.1.1.72), encoded by WP_028026905.1 or WP_028026927.1.

Tryptophan metabolism
- H2O + NAD+ + Indole 3 acetaldehyde => 2 H+ + NADH + Indole 3 acetate in the cytosol. Aldehyde dehydrogenase (indole-3-acetaldehyde, NAD) (EC 1.2.1.3), no gene assigned.
- 2-Oxoglutarate + L-Tryptophan <=> L-Glutamate + Indolepyruvate in the cytosol. Tryptophan transaminase (EC 2.6.1.27), encoded by WP_028027750.1 or WP_084636183.1.

ARG transport
- Ornithine [cytosol] + L-Arginine [extracellular space] <=> L-Arginine [cytosol] + Ornithine [extracellular space]. Arginine/ornithine antiporter, encoded by WP_028026382.1.

Aromatic Compound degradation
- CoA + 4 H+ + O-Succinylbenzoyl-CoA <=> Succinyl-CoA + Benzoyl-CoA in the cytosol. Benzoylsuccinyl-CoA thiolase, no gene assigned.
- 4 H+ + Succinyl-CoA + Benzoate <=> Succinate + Benzoyl-CoA in the cytosol. Succinyl:benzoate CoA transferase, no gene assigned.

Coenzymes and prosthetic groups
- Dethiobiotin + 2 Sulfur => Biotin + H+ + Hydrogen sulfide in the cytosol. Biotin synthase (EC 2.8.1.6), no gene assigned.

Pyrimidine metabolism
- DCMP + H+ + H2O <=> DUMP + Ammonium in the cytosol. DCMP deaminase (EC 3.5.4.12), encoded by WP_028027239.1.

Riboflavin metabolism
- GTP + 3 H2O => Formate + 2 H+ + Diphosphate + 2 5 Diamino 6 hydroxy 4 5 phosphoribosylamino pyrimidine in the cytosol. GTP cyclohydrolase II, encoded by WP_028027663.1.
- H+ + H2O + 2 5 Diamino 6 hydroxy 4 5 phosphoribosylamino pyrimidine => 5-Amino-6-(5'-phosphoribosylamino)uracil + Ammonium in the cytosol. Diaminohydroxyphosphoribosylaminopyrimidine deaminase, encoded by WP_051191193.1.

Polyprenyl Metabolism
- Farnesyl diphosphate + 7 Isopentenyl diphosphate => 7 Diphosphate + All trans Decaprenyl diphosphate in the cytosol. Decaprenyl synthase (EC 2.5.1.91), encoded by WP_028027808.1.
- Isopentenyl diphosphate + All trans Decaprenyl diphosphate => Diphosphate + Undecaprenyl diphosphate in the cytosol. Undecaprenyl-diphosphate synthase, encoded by WP_028027808.1.

Methane metabolism
- Formate + NAD+ => CO2 + NADH in the cytosol. Formate dehydrogenase (EC 1.2.1.2), encoded by WP_028027259.1 and WP_084636447.1.

Wood Ljungadhl Pathway
- CO2 + H+ + Ferredoxin (reduced form 4:2) => Formate + Ferredoxin (oxidized form 4:2) in the cytosol. Formate Dehydrogenase(Ferredoxin dependent), encoded by WP_028026642.1 or WP_028027492.1.

Transport, Outer Membrane
- Fe-enterobactin [extracellular space] + H+ [periplasm] => H+ [cytosol] + Fe-enterobactin [periplasm]. Fe-enterobactin transport via ton system (extracellular), no gene assigned.
- H+ [periplasm] + Salmochelin-S4-Fe-III [extracellular space] => H+ [cytosol] + Salmochelin-S4-Fe-III [periplasm]. Salmochelin S4 Fe III transport via ton system extracellular, no gene assigned.

Putative Transporters
- 4-Aminobutanoate [cytosol] + L-Glutamate [extracellular space] <=> L-Glutamate [cytosol] + 4-Aminobutanoate [extracellular space]. 4-aminobutyrate/glutamate antiport, encoded by WP_084636608.1.

Central Metabolism
- Myo-Inositol + NAD+ => H+ + NADH + 2-Inosose in the cytosol. Inositol 2-dehydrogenase (EC 1.1.1.18), encoded by WP_028026477.1.
- ATP + Phosphate + Pyruvate => AMP + H+ + Phosphoenolpyruvate + Diphosphate in the cytosol. Pyruvate,phosphate dikinase. (EC 2.7.9.1), encoded by WP_028026433.1.

Photosynthesis
- H+ + NADPH + 0.5 O2 => H2O + NADP+ in the cytosol. Mehler reaction (EC 1.6.3.2), encoded by WP_035021607.1.

Nicotinate and nicotinamide metabolism
- H+ + Nicotinate + 5-Phospho-alpha-D-ribose 1-diphosphate => Nicotinate D-ribonucleotide + Diphosphate in the cytosol. NAPRTase (EC 2.4.2.11), encoded by WP_028027322.1.

Purine metabolism
- ATP + IDP => ADP + ITP in the cytosol. Nucleoside diphosphate kinase  ATPIDP (EC 2.7.4.6), encoded by WP_028027118.1.

Other
- H+ + Ammonia <=> Ammonium in the cytosol. Ammomnium proton dissociation, spontaneous (no gene).

NAD Metabolism
- H2O + NMN => Phosphate + N Ribosylnicotinamide C11H15N2O5 in the cytosol. Nicotinamide ribonucleotide phosphohydrolase (EC 3.1.3.5), no gene assigned.
- Phosphate + N Ribosylnicotinamide C11H15N2O5 <=> H+ + Nicotinamide + Alpha-D-Ribose 1-phosphate in the cytosol. Purine nucleoside phosphorylase (EC 2.4.2.1), encoded by WP_035021448.1.

Biomass and maintenance functions
- ATP + H2O => ADP + H+ + Phosphate in the cytosol. Nucleoside-triphosphatase (ATP) (EC 3.6.4.9), encoded by WP_028026939.1 or WP_028027769.1 or WP_035021239.1.
- ATP + H2O => ADP + H+ + Phosphate in the cytosol. ATP maintenance requirement (EC 3.6.1.15, 3.6.1.3, 3.6.1.5), spontaneous (no gene).

Folate biosynthesis
- Chorismate + Ammonium => 4-amino-4-deoxychorismate + H2O in the cytosol. PABB (EC 2.6.1.85), no gene assigned.

TCA cycle
- ATP + Bicarbonate + Pyruvate => ADP + H+ + Oxaloacetate + Phosphate in the cytosol. Pyruvate carboxylase (EC 6.4.1.1), encoded by WP_028026323.1 or (WP_028026509.1 and WP_028026510.1).

Phenylalanine metabolism
- H+ + L-Phenylalanine => CO2 + Phenethylamine in the cytosol. L-Phenylalanine carboxy-lyase (EC 4.1.1.53), no gene assigned.
- H2O + O2 + Phenethylamine => Hydrogen peroxide + Ammonium + Phenylacetaldehyde in the cytosol. Phenethylamine oxidase (EC 1.4.3.6), no gene assigned.

Respiration
- ATP + Diphosphate => ADP + Inorganic triphosphate in the cytosol. Polyphosphate kinase, encoded by WP_084636193.1.
- ATP + Phosphate => ADP + Diphosphate in the cytosol. Polyphosphate kinase, encoded by WP_084636193.1.

CoA Biosynthesis
- D-4'-Phosphopantothenate + ATP + L-Cysteine => N-((R)-4-Phosphopantothenoyl)-L-cysteine + AMP + H+ + Diphosphate in the cytosol. 4'-Phosphopantothenate:L-cysteine ligase (EC 6.3.2.5), encoded by WP_084636386.1.

Nucleotides and nucleic acids
- ATP + 2-(Formamido)-N1-(5-phospho-D-ribosyl)acetamidine => ADP + 5-amino-1-(5-phospho-D-ribosyl)imidazole + H+ + Phosphate in the cytosol. Phosphoribosylaminoimidazole synthetase (EC 6.3.3.1), encoded by WP_035021258.1.

Vitamin B6 metabolism
- O2 + Pyridoxine => Hydrogen peroxide + Pyridoxal in the cytosol. Pyridoxine oxidase (EC 1.4.3.5), encoded by WP_084636311.1.

Secondary transporters
- H+ [extracellular space] + D-Sorbitol [extracellular space] => H+ [cytosol] + D-Sorbitol [cytosol]. D sorbitol transport in via proton symport, no gene assigned.

Cofactor Metabolism
- Isochorismate + Succinic semialdehyde => 2-Succinyl-6-hydroxy-2,4-cyclohexadiene-1-carboxylate + Pyruvate in the cytosol. SHCHCS, encoded by WP_051190786.1.

FUM transport
- Succinate [cytosol] + Fumarate [extracellular space] <=> Fumarate [cytosol] + Succinate [extracellular space]. Succinate:fumarate antiporter, no gene assigned.

Lipopolysaccharide biosynthesis
- DTDP-L-rhamnose + NADP+ <=> DTDP-4-dehydro-6-deoxy-L-mannose + H+ + NADPH in the cytosol. DTDP-4-dehydrorhamnose reductase (EC 1.1.1.133), encoded by WP_084636280.1.

Glycine, serine, alanine, and threonine metabolism
- L-Threonine => Acetaldehyde + Glycine in the cytosol. Threonine aldolase (EC 4.1.2.5), encoded by WP_028027760.1.

Thiamine metabolism
- H2O + Thiamin => 4-Amino-5-hydroxymethyl-2-methylpyrimidine + 4-Methyl-5-(2-hydroxyethyl)-thiazole + H+ in the cytosol. Thiaminase (EC 3.5.99.2), no gene assigned.